One subsystem of MegaModel for ASV01255;seqs=8684;samples=88 from 1 members (ModelSEED/MicrobiomeNotebooks), a genome-scale metabolic model of an organism or community that the file does not name: 20 reactions and 23 genes.
The model file names no subsystems; reactions are grouped by the subsystem or pathway that their identifiers have in BiGG, VMH, KEGG or MetaCyc, so a group may be only a fragment of its pathway.

1. Adenylosuccinate Synthase, EC 6.3.4.4
   L-aspartate + IMP + GTP → N6-(1,2-Dicarboxyethyl)-AMP + GDP + 2 H+ + phosphate  (cytosol)
   Genes: NSB1T_RS26020

2. adenylsuccinate lyase, EC 4.3.2.2
   N6-(1,2-Dicarboxyethyl)-AMP ⇌ Fumarate + AMP  (cytosol)
   Genes: NSB1T_RS19770

3. adenylosuccinate lyase, EC 4.3.2.2
   (S)-2-[5-Amino-1-(5-phospho-D-ribosyl)imidazole-4-carboxamido]succinate ⇌ 5-Amino-1-(5-Phospho-D-ribosyl)imidazole-4-carboxamide + Fumarate  (cytosol)
   Genes: NSB1T_RS19770

4. Phosphoribosylaminoimidazolecarboxamide Formyltransferase, EC 2.1.2.3
   10-Formyltetrahydrofolate + 5-Amino-1-(5-Phospho-D-ribosyl)imidazole-4-carboxamide ⇌ 5-Formamido-1-(5-phospho-D-ribosyl)imidazole-4-carboxamide + 5,6,7,8-Tetrahydrofolate  (cytosol)
   Genes: NSB1T_RS25705 and NSB1T_RS25705

5. IMP Cyclohydrolase, EC 2.1.2.3, 3.5.4.10
   H2O + IMP ⇌ 5-Formamido-1-(5-phospho-D-ribosyl)imidazole-4-carboxamide  (cytosol)
   Genes: NSB1T_RS25705 and NSB1T_RS25705

6. aspartate carbamoyltransferase, EC 2.1.3.2
   Carbamoyl phosphate + L-aspartate → N-Carbamoyl-L-aspartate + H+ + phosphate  (cytosol)
   Genes: NSB1T_RS24935 or NSB1T_RS24940

7. Dihydroorotase, EC 3.5.2.3
   (S)-dihydroorotate + H2O ⇌ N-Carbamoyl-L-aspartate + H+  (cytosol)
   Genes: NSB1T_RS16810

8. CTP Synthase (Glutamine), EC 6.3.4.2
   ATP + L-glutamine + H2O + UTP → ADP + CTP + L-glutamate + 2 H+ + phosphate  (cytosol)
   Genes: NSB1T_RS16645

9. dihydoorotic acid dehydrogenase (quinone8), EC 1.3.5.2
   (S)-dihydroorotate + Ubiquinone-8 → Orotate + Ubiquinol-8  (cytosol)
   Genes: NSB1T_RS26625 and NSB1T_RS26630

10. dihydroorotic acid (menaquinone-8), EC 1.3.5.2
   (S)-dihydroorotate + Menaquinone 8 → Menaquinol 8 + Orotate  (cytosol)
   Genes: NSB1T_RS26625 and NSB1T_RS26630

11. GAR transformylase-T, EC 2.1.2.-
   ATP + Formate + N1-(5-Phospho-D-ribosyl)glycinamide → ADP + N2-Formyl-N1-(5-phospho-D-ribosyl)glycinamide + H+ + phosphate  (cytosol)
   Genes: NSB1T_RS22660

12. Phosphoribosylformylglycinamidine Synthase, EC 6.3.5.3
   ATP + N2-Formyl-N1-(5-phospho-D-ribosyl)glycinamide + L-glutamine + H2O → ADP + 2-(Formamido)-N1-(5-phospho-D-ribosyl)acetamidine + L-glutamate + H+ + phosphate  (cytosol)
   Genes: NSB1T_RS15630 and NSB1T_RS15630 and unknown gene

13. phosphoribosylaminoimidazole synthase, EC 6.3.3.1
   2-(Formamido)-N1-(5-phospho-D-ribosyl)acetamidine + ATP → ADP + 5-amino-1-(5-phospho-D-ribosyl)imidazole + 2 H+ + phosphate  (cytosol)
   Genes: NSB1T_RS25585

14. Glutamine Phosphoribosyldiphosphate Amidotransferase, EC 2.4.2.14
   L-glutamine + H2O + 5-Phospho-alpha-D-ribose 1-diphosphate → 5-Phospho-beta-D-ribosylamine + L-glutamate + Diphosphate  (cytosol)
   Genes: NSB1T_RS16615 or NSB1T_RS15635

15. IMP Dehydrogenase, EC 1.1.1.205
   H2O + IMP + NAD+ → H+ + NADH + Xanthosine 5-phosphate  (cytosol)
   Genes: NSB1T_RS24140

16. GMP Synthase, EC 6.3.5.2
   Xanthosine 5-phosphate + ATP + L-glutamine + H2O → AMP + L-glutamate + GMP + 2 H+ + Diphosphate  (cytosol)
   Genes: NSB1T_RS16370

17. guanylate kinase (GMPdATP), EC 2.7.4.8
   dATP + GMP ⇌ dADP + GDP  (cytosol)
   Genes: NSB1T_RS15975

18. Orotidine-5-Phosphate Decarboxylase, EC 4.1.1.23
   Orotidine 5-phosphate + H+ → CO2 + UMP  (cytosol)
   Genes: NSB1T_RS26510

19. phosphoribosylaminoimidazolesuccinocarboxamide synthase, EC 6.3.2.6
   5-amino-1-(5-phospho-D-ribosyl)imidazole-4-carboxylate + L-aspartate + ATP → (S)-2-[5-Amino-1-(5-phospho-D-ribosyl)imidazole-4-carboxamido]succinate + ADP + H+ + phosphate  (cytosol)
   Genes: NSB1T_RS24245

20. yUMP synthetase, EC 4.2.1.70
   alpha-D-Ribose 5-phosphate + uracil ⇌ Pseudouridine 5-phosphate + H2O  (cytosol)
   Genes: (NSB1T_RS19890 and NSB1T_RS17695) or unknown genes and NSB1T_RS21005 and NSB1T_RS20340 and unknown gene)

Subsystem: Purine and Pyrimidine Biosynthesis